One subsystem of AGORA2 Lactobacillus kunkeei EFB6, a genome-scale metabolic model of Lactobacillus kunkeei EFB6, version 2.01: 8 reactions and 10 genes.
Reactions are grouped by the subsystem they have in other AGORA2 strains.

reaction | equation | compartment | EC | gene rule | PMID
Alanine Racemase | L-alanine <-> D-alanine | cytoplasm | 5.1.1.1 | LAKU_RS03040 | -
D-alanine--D-alanine ligase (EC 6.3.2.4) | 2 D-alanine + ATP -> ADP + D-Alanyl-D-alanine + H+ + phosphate | cytoplasm | 6.3.2.4 | - | -
Argininosuccinate Lyase | N(omega)-(L-Arginino)succinate <-> L-arginine + Fumarate | cytoplasm | 4.3.2.1 | LAKU_RS00850 | -
Argininosuccinate Synthase | L-aspartate + ATP + L-citrulline -> AMP + N(omega)-(L-Arginino)succinate + H+ + Diphosphate | cytoplasm | 6.3.4.5 | LAKU_RS00855 | -
Asparagine Synthase (Glutamine-Hydrolysing) | L-aspartate + ATP + L-glutamine + H2O -> AMP + L-asparagine + L-glutamate + H+ + Diphosphate | cytoplasm | 6.3.5.4 | LAKU_RS00685 | -
L-Asparagine Amidohydrolase / Cyanoamino Acid Metabolism / Nitrogen Metabolism Ec:3.5.1.1 Ec:3.5.1.38 | L-asparagine + H2O -> L-aspartate + Ammonium | cytoplasm | 3.5.1.38 | LAKU_RS06685 | -
L-aspartase | L-aspartate -> Fumarate + Ammonium | cytoplasm | 4.3.1.1 | LAKU_RS01035 | -
Aspartate Transaminase | 2-Oxoglutarate + L-aspartate <-> L-glutamate + Oxaloacetate | cytoplasm | 2.6.1.1 | LAKU_RS01010 or LAKU_RS05910 or LAKU_RS06330 or LAKU_RS06765 | -

Genes: LAKU_RS03040, LAKU_RS00850, LAKU_RS00855, LAKU_RS00685, LAKU_RS01035, LAKU_RS01010, LAKU_RS05910, LAKU_RS06330, LAKU_RS06765, LAKU_RS06685

Subsystem: Alanine and aspartate metabolism